One subsystem of Nostoc-punctiforme (paromita98/RECONSTRUCTION-OF-GENOME-SCALE-METABOLIC-MODEL), a genome-scale metabolic model of Nostoc punctiforme: 7 reactions and 12 genes.

1. chorismate pyruvate-lyase (amino-accepting; anthranilate-forming), EC 4.1.3.27
   NH3 + Chorismate -> H2O + H+ + Pyruvate + Anthranilate  (cytosol)
   Genes: NC_010628_1_1638260_1638841 and (NC_010628_1_4685445_4683307 or NC_010628_1_6370798_6369305)

2. N-(5-Phospho-D-ribosyl)anthranilate:pyrophosphate phosphoribosyl-transferase, EC 2.4.2.18
   PRPP + Anthranilate -> PPi + H+ + N-5-phosphoribosyl-anthranilate  (cytosol)
   Genes: NC_010628_1_1422425_1421397 or NC_010628_1_1518504_1517479

3. N-(5-Phospho-beta-D-ribosyl)anthranilate ketol-isomerase, EC 5.3.1.24
   N-5-phosphoribosyl-anthranilate <-> 1-(2-carboxyphenylamino)-1-deoxyribulose 5-phosphate  (cytosol)

4. 1-(2-Carboxyphenylamino)-1-deoxy-D-ribulose-5-phosphate carboxy-lyase(cyclizing), EC 4.1.1.48
   H+ + 1-(2-carboxyphenylamino)-1-deoxyribulose 5-phosphate -> H2O + CO2 + Indoleglycerol phosphate  (cytosol)
   Genes: NC_010628_1_1523416_1522631 or NC_010628_1_5242323_5241544

5. (1S,2R)-1-C-(indol-3-yl)glycerol 3-phosphate D-glyceraldehyde-3-phosphate-lyase, EC 4.2.1.20
   Indoleglycerol phosphate <-> indol + Glyceraldehyde3-phosphate  (cytosol)
   Genes: (NC_010628_1_1519876_1518692 or NC_010628_1_5238812_5237631) and NC_010628_1_8223456_8224190

6. L-serine hydro-lyase (adding indole; L-tryptophan-forming), EC 4.2.1.20
   L-Serine + indol -> H2O + L-Tryptophan  (cytosol)
   Genes: (NC_010628_1_1519894_1518692 or NC_010628_1_5238812_5237628) and NC_010628_1_8223456_8224190

7. Chorismate pyruvate-lyase (amino-accepting), EC 4.1.3.27
   L-Glutamine + Chorismate -> H+ + Pyruvate + L-Glutamate + Anthranilate  (cytosol)
   Genes: NC_010628_1_1638260_1638841 and (NC_010628_1_4685445_4683307 or NC_010628_1_6370798_6369305)

Genes: NC_010628_1_1519894_1518692, NC_010628_1_5238812_5237628, NC_010628_1_8223456_8224190, NC_010628_1_1638260_1638841, NC_010628_1_4685445_4683307, NC_010628_1_6370798_6369305, NC_010628_1_1422425_1421397, NC_010628_1_1518504_1517479, NC_010628_1_1519876_1518692, NC_010628_1_5238812_5237631, NC_010628_1_1523416_1522631, NC_010628_1_5242323_5241544

Subsystem: L-tryptophan biosynthesis